NAD phosphorylation and transhydrogenation in an organism or community that the file does not name
Subsystem of 180_genome (pavan-kumar-s/community_modelling), a genome-scale metabolic model of an organism or community that the file does not name. It holds 6 reactions and 1 gene.

reaction | equation | compartment | EC | gene rule | PMID
ATP:NAD+ 2'-phosphotransferase | ATP + NAD → H+ + ADP + NADP | cytosol | 2.7.1.23 | NODE_2_157920_157087 | -
NAD kinase (GTP) | NAD + GTP → H+ + NADP + GDP | cytosol | 2.7.1.23 | NODE_2_157920_157087 | -
NAD kinase (dATP) | NAD + dATP → H+ + NADP + dADP | cytosol | 2.7.1.23 | NODE_2_157920_157087 | -
NAD kinase (dGTP) | NAD + dGTP → H+ + NADP + dGDP | cytosol | 2.7.1.23 | NODE_2_157920_157087 | -
NAD kinase (dCTP) | NAD + dCTP → H+ + NADP + dCDP | cytosol | 2.7.1.23 | NODE_2_157920_157087 | -
NAD kinase (dTTP) | NAD + TTP → H+ + NADP + dTDP | cytosol | 2.7.1.23 | NODE_2_157920_157087 | -